reductive TCA cycle II in an organism or community that the file does not name
Subsystem of R_bromii_L263 (cumbof/muODE), a genome-scale metabolic model of an organism or community that the file does not name. It holds 10 reactions and 3 genes.

1. citrate hydroxymutase, EC 4.2.1.3
   Citrate <=> Isocitrate  (cytosol)
   Genes: NZ_DS480326_1_41

2. isocitrate hydro-lyase (cis-aconitate-forming), EC 4.2.1.3
   Isocitrate <=> H2O + cis-Aconitate  (cytosol)
   Genes: NZ_DS480326_1_41

3. citrate hydro-lyase (cis-aconitate-forming), EC 4.2.1.3
   Citrate <=> H2O + cis-Aconitate  (cytosol)
   Genes: NZ_DS480326_1_41

4. isocitrate hydro-lyase (cis-aconitate-forming), EC 4.2.1.3
   D-threo-Isocitric acid <=> H2O + cis-Aconitate  (cytosol)
   Genes: NZ_DS480326_1_41

5. isocitrate hydro-lyase (cis-aconitate-forming), EC 4.2.1.3
   D-erythro-Isocitric acid <=> H2O + cis-Aconitate  (cytosol)
   Genes: NZ_DS480326_1_41

6. citrate hydroxymutase, EC 4.2.1.3
   Citrate <=> D-threo-Isocitric acid  (cytosol)
   Genes: NZ_DS480326_1_41

7. citrate hydroxymutase, EC 4.2.1.3
   Citrate <=> D-erythro-Isocitric acid  (cytosol)
   Genes: NZ_DS480326_1_41

8. pyruvate ferredoxin oxidoreductase, EC 1.2.7.1
   H+ + CO2 + Acetyl-CoA + 2 Reducedferredoxin <=> Pyruvate + CoA + 2 Oxidizedferredoxin  (cytosol)
   Genes: NZ_DS480326_1_45 and NZ_DS480326_1_46

9. PDH2, EC 1.2.7.1
   2 H+ + Pyruvate + FMN + CoA => CO2 + Acetyl-CoA + FMNH2  (cytosol)
   Genes: NZ_DS480326_1_45 and NZ_DS480326_1_46

10. 2-oxobutanoate:ferredoxin 2-oxidoreductase (CoA-propionylating), EC 1.2.7.1
   CoA + 2-Oxobutyrate + 2 Oxidizedferredoxin => H+ + CO2 + Propionyl-CoA + 2 Reducedferredoxin  (cytosol)
   Genes: NZ_DS480326_1_45 and NZ_DS480326_1_46